L-lysine fermentation to acetate and butanoate in an organism or community that the file does not name
Subsystem of MAGs_co_1366 (ParkinsonLab/ChickenGIT_modeling), a genome-scale metabolic model of an organism or community that the file does not name. It holds 3 reactions and 4 genes.

reaction | equation | compartment | EC | gene rule | PMID
rxn00173_c0: acetyl-CoA:phosphate acetyltransferase | Phosphate + Acetyl-CoA ⇌ CoA + Acetylphosphate | cytosol | 2.3.1.8 | MAGs_co_1366_fna60_3331_4323 | -
rxn00225_c0: ATP:acetate phosphotransferase | ATP + Acetate ⇌ ADP + Acetylphosphate | cytosol | 2.7.2.1 | MAGs_co_1366_fna60_4380_5552 | -
rxn00994_c0: Butanoyl-CoA:acetoacetate CoA-transferase | Butyryl-CoA + Acetoacetate ⇌ Butyrate + Acetoacetyl-CoA | cytosol | 2.8.3.9 | MAGs_co_1366_fna19_13245_13877 and MAGs_co_1366_fna19_13900_14550 | -